One subsystem of SRR9220472.asm1 (Gibbons-Lab/2021_microbiome_course_data), a genome-scale metabolic model of an organism or community that the file does not name: 5 reactions and 11 genes.
The model file names no subsystems; reactions are grouped by the subsystem or pathway that their identifiers have in BiGG, VMH, KEGG or MetaCyc, so a group may be only a fragment of its pathway.

reaction | equation | compartment | EC | gene rule | PMID
GABA transport via ABC system  periplasm | 4-Aminobutanoate [periplasm] + ATP [cytosol] + H2O [cytosol] => 4-Aminobutanoate [cytosol] + ADP [cytosol] + H+ [cytosol] + Phosphate [cytosol] | several | - | k141_20_208 | -
L Alaninylglutamate  LalaLglu  transport via ABC system  periplasm | L-alanine-L-glutamate [periplasm] + ATP [cytosol] + H2O [cytosol] => L-alanine-L-glutamate [cytosol] + ADP [cytosol] + H+ [cytosol] + Phosphate [cytosol] | several | - | (k141_15_120 and k141_15_88 and k141_20_323 and k141_7_14) or (k141_15_120 and k141_15_88 and k141_15_91 and k141_20_323 and k141_7_14) or (k141_15_120 and k141_15_88 and k141_18_61 and k141_20_323 and k141_7_14) | -
Phenylacetaldehyde transport via ABC system  periplasm | ATP [cytosol] + H2O [cytosol] + Phenylacetaldehyde [periplasm] => ADP [cytosol] + H+ [cytosol] + Phenylacetaldehyde [cytosol] + Phosphate [cytosol] | several | - | k141_6_14 | -
Phenyl ethylamine transport via ABC system  periplasm | ATP [cytosol] + H2O [cytosol] + Phenethylamine [periplasm] => ADP [cytosol] + H+ [cytosol] + Phenethylamine [cytosol] + Phosphate [cytosol] | several | - | k141_6_14 | -
Urea transport via ABC system (periplasm) | ATP [cytosol] + H2O [cytosol] + Urea [periplasm] => ADP [cytosol] + H+ [cytosol] + Phosphate [cytosol] + Urea [cytosol] | several | - | k141_20_483 and k141_20_485 and k141_20_486 | -

Subsystem: Transport, ABC system